Streptomycin biosynthesis in Ensifer adhaerens
Subsystem of KBase model GCF_000697965.2, a genome-scale metabolic model of Ensifer adhaerens. It holds 6 reactions and 9 genes.
The model file names no subsystems; reactions are grouped by the subsystem or pathway that their identifiers have in BiGG, VMH, KEGG or MetaCyc, so a group may be only a fragment of its pathway.

1. dTTP:alpha-D-glucose-1-phosphate thymidylyltransferase (rxn01675_c0), EC 2.7.7.24
   Glucose-1-phosphate + TTP <=> PPi + dTDPglucose  (cytosol)
   Genes: rfbA

2. dTDPglucose 4,6-hydro-lyase (rxn01997_c0), EC 4.2.1.46
   dTDPglucose => H2O + dTDP-4-oxo-6-deoxy-D-glucose  (cytosol)
   Genes: rfbB

3. dTDP-4-dehydro-6-deoxy-D-glucose 3,5-epimerase (rxn02000_c0), EC 5.1.3.13
   dTDP-4-oxo-6-deoxy-D-glucose <=> dTDP-4-oxo-L-rhamnose  (cytosol)
   Genes: rfbC and FA04_RS12755

4. dTDP-6-deoxy-L-mannose:NADP+ 4-oxidoreductase (rxn02003_c0), EC 1.1.1.133
   NADP + dTDP-rhamnose <=> NADPH + H+ + dTDP-4-oxo-L-rhamnose  (cytosol)
   Genes: rfbD

5. 1D-myo-Inositol 3-phosphate phosphohydrolase (rxn00883_c0), EC 3.1.3.25
   H2O + Inositol 3-phosphate => Phosphate + L-Inositol  (cytosol)
   Genes: FA04_RS15085 and FA04_RS21340 and FA04_RS31990

6. ATP:D-glucose 6-phosphotransferase (rxn00216_c0), EC 2.7.1.1, 2.7.1.2
   ATP + D-Glucose <=> ADP + H+ + D-glucose-6-phosphate  (cytosol)
   Genes: FA04_RS18325